Pathway: Biosynthesis of secondary metabolites - Neotabrizicola shimadae (part 1 of 3)
KEGG pathway nsm01110
Organism: Neotabrizicola shimadae (Prokaryotes > Bacteria > Alphaproteobacteria > Neotabrizicola)
Derived from the reference map by orthology, which does not show that the pathway is active here.
Class: Pathway map

## Valine/isoleucine biosynthesis, pyruvate => valine / 2-oxobutanoate => isoleucine (module M00019, complete in this genome)
1) Pyruvate <=> (S)-2-Acetolactate. (S)-2-Acetolactate + CO2 <=> 2 Pyruvate (R00226, EC 2.2.1.6). Catalysed by acetolactate synthase I/II/III large subunit: JO391_06485, JO391_11965; acetolactate synthase I/III small subunit: ilvN (JO391_06480).
2) (S)-2-Acetolactate <=> 3-Hydroxy-3-methyl-2-oxobutanoic acid (R05071, EC 1.1.1.86). Catalysed by ketol-acid reductoisomerase: ilvC (JO391_11340).
3) 3-Hydroxy-3-methyl-2-oxobutanoic acid <=> (R)-2,3-Dihydroxy-3-methylbutanoate. (R)-2,3-Dihydroxy-3-methylbutanoate + NADP+ <=> 3-Hydroxy-3-methyl-2-oxobutanoic acid + NADPH + H+ (R04440, EC 1.1.1.86). Catalysed by ketol-acid reductoisomerase: ilvC.
Alternative to steps 2-3: (S)-2-Acetolactate => (R)-2,3-Dihydroxy-3-methylbutanoate. (R)-2,3-Dihydroxy-3-methylbutanoate + NADP+ <=> (S)-2-Acetolactate + NADPH + H+ (R04439, EC 1.1.1.86). Catalysed by ketol-acid reductoisomerase: ilvC.
4) (R)-2,3-Dihydroxy-3-methylbutanoate <=> 3-Methyl-2-oxobutanoic acid. (R)-2,3-Dihydroxy-3-methylbutanoate <=> 3-Methyl-2-oxobutanoic acid + H2O (R04441, EC 4.2.1.9). Catalysed by dihydroxy-acid dehydratase: ilvD (JO391_01565).
5) 3-Methyl-2-oxobutanoic acid <=> L-Valine. L-Valine + 2-Oxoglutarate <=> 3-Methyl-2-oxobutanoic acid + L-Glutamate (R01214, EC 2.6.1.42). Catalysed by branched-chain amino acid aminotransferase: JO391_12080, JO391_15590, JO391_17320.
6) New starting compound: 2-Oxobutanoate <=> (S)-2-Aceto-2-hydroxybutanoate. Pyruvate + 2-Oxobutanoate <=> (S)-2-Aceto-2-hydroxybutanoate + CO2 (R08648, EC 2.2.1.6). Catalysed by acetolactate synthase I/II/III large subunit: JO391_06485, JO391_11965; acetolactate synthase I/III small subunit: ilvN.
7) (S)-2-Aceto-2-hydroxybutanoate <=> (R)-3-Hydroxy-3-methyl-2-oxopentanoate (R05069, EC 1.1.1.86). Catalysed by ketol-acid reductoisomerase: ilvC.
8) (R)-3-Hydroxy-3-methyl-2-oxopentanoate <=> (R)-2,3-Dihydroxy-3-methylpentanoate. (R)-2,3-Dihydroxy-3-methylpentanoate + NADP+ <=> (R)-3-Hydroxy-3-methyl-2-oxopentanoate + NADPH + H+ (R05068, EC 1.1.1.86). Catalysed by ketol-acid reductoisomerase: ilvC.
9) (R)-2,3-Dihydroxy-3-methylpentanoate <=> (S)-3-Methyl-2-oxopentanoic acid. (R)-2,3-Dihydroxy-3-methylpentanoate <=> (S)-3-Methyl-2-oxopentanoic acid + H2O (R05070, EC 4.2.1.9). Catalysed by dihydroxy-acid dehydratase: ilvD.
10) (S)-3-Methyl-2-oxopentanoic acid <=> L-Isoleucine. L-Isoleucine + 2-Oxoglutarate <=> (S)-3-Methyl-2-oxopentanoic acid + L-Glutamate (R02199, EC 2.6.1.42). Catalysed by branched-chain amino acid aminotransferase: JO391_12080, JO391_15590, JO391_17320.

## C5 isoprenoid biosynthesis, non-mevalonate pathway (module M00096, complete in this genome)
1) D-Glyceraldehyde 3-phosphate + Pyruvate <=> 1-Deoxy-D-xylulose 5-phosphate. Pyruvate + D-Glyceraldehyde 3-phosphate <=> 1-Deoxy-D-xylulose 5-phosphate + CO2 (R05636, EC 2.2.1.7). Catalysed by 1-deoxy-D-xylulose-5-phosphate synthase: JO391_16510, JO391_17355.
2) 1-Deoxy-D-xylulose 5-phosphate <=> 2-C-Methyl-D-erythritol 4-phosphate. 2-C-Methyl-D-erythritol 4-phosphate + NADP+ <=> 1-Deoxy-D-xylulose 5-phosphate + NADPH + H+ (R05688, EC 1.1.1.267). Catalysed by 1-deoxy-D-xylulose-5-phosphate reductoisomerase: JO391_08395.
3) 2-C-Methyl-D-erythritol 4-phosphate <=> 4-(Cytidine 5'-diphospho)-2-C-methyl-D-erythritol. 2-C-Methyl-D-erythritol 4-phosphate + CTP <=> 4-(Cytidine 5'-diphospho)-2-C-methyl-D-erythritol + Diphosphate (R05633, EC 2.7.7.60). Catalysed by 2-C-methyl-D-erythritol 4-phosphate cytidylyltransferase / 2-C-methyl-D-erythritol 2,4-cyclodiphosphate synthase: JO391_07090.
4) 4-(Cytidine 5'-diphospho)-2-C-methyl-D-erythritol <=> 2-Phospho-4-(cytidine 5'-diphospho)-2-C-methyl-D-erythritol. 4-(Cytidine 5'-diphospho)-2-C-methyl-D-erythritol + ATP <=> 2-Phospho-4-(cytidine 5'-diphospho)-2-C-methyl-D-erythritol + ADP (R05634, EC 2.7.1.148). Catalysed by 4-diphosphocytidyl-2-C-methyl-D-erythritol kinase: JO391_14720.
5) 2-Phospho-4-(cytidine 5'-diphospho)-2-C-methyl-D-erythritol <=> 2-C-Methyl-D-erythritol 2,4-cyclodiphosphate. 2-Phospho-4-(cytidine 5'-diphospho)-2-C-methyl-D-erythritol <=> 2-C-Methyl-D-erythritol 2,4-cyclodiphosphate + CMP (R05637, EC 4.6.1.12). Catalysed by 2-C-methyl-D-erythritol 4-phosphate cytidylyltransferase / 2-C-methyl-D-erythritol 2,4-cyclodiphosphate synthase: JO391_07090.
6) 2-C-Methyl-D-erythritol 2,4-cyclodiphosphate <=> 1-Hydroxy-2-methyl-2-butenyl 4-diphosphate. 2-C-Methyl-D-erythritol 2,4-cyclodiphosphate + 2 Reduced ferredoxin <=> 1-Hydroxy-2-methyl-2-butenyl 4-diphosphate + H2O + 2 Oxidized ferredoxin (R08689, EC 1.17.7.1). Catalysed by (E)-4-hydroxy-3-methylbut-2-enyl-diphosphate synthase: ispG (JO391_07895). Alternatively: 1-Hydroxy-2-methyl-2-butenyl 4-diphosphate + H2O + Oxidized flavodoxin <=> 2-C-Methyl-D-erythritol 2,4-cyclodiphosphate + Reduced flavodoxin (R10859, EC 1.17.7.3). Catalysed by (E)-4-hydroxy-3-methylbut-2-enyl-diphosphate synthase: ispG.
7) 1-Hydroxy-2-methyl-2-butenyl 4-diphosphate <=> Isopentenyl diphosphate. 1-Hydroxy-2-methyl-2-butenyl 4-diphosphate + 2 Reduced ferredoxin + 2 H+ <=> Isopentenyl diphosphate + 2 Oxidized ferredoxin + H2O (R05884, EC 1.17.7.4). Catalysed by 4-hydroxy-3-methylbut-2-en-1-yl diphosphate reductase: ispH (JO391_18730).
8) Isopentenyl diphosphate <=> Dimethylallyl diphosphate (R01123, EC 5.3.3.2). Catalysed by isopentenyl-diphosphate Delta-isomerase: idi (JO391_16400).

## Shikimate pathway, phosphoenolpyruvate + erythrose-4P => chorismate (module M00022, complete in this genome)
1) Phosphoenolpyruvate + D-Erythrose 4-phosphate <=> 2-Dehydro-3-deoxy-D-arabino-heptonate 7-phosphate. Phosphoenolpyruvate + D-Erythrose 4-phosphate + H2O <=> 2-Dehydro-3-deoxy-D-arabino-heptonate 7-phosphate + Orthophosphate (R01826, EC 2.5.1.54). Catalysed by 3-deoxy-7-phosphoheptulonate synthase: JO391_08905.
2) 2-Dehydro-3-deoxy-D-arabino-heptonate 7-phosphate <=> 3-Dehydroquinate. 2-Dehydro-3-deoxy-D-arabino-heptonate 7-phosphate <=> 3-Dehydroquinate + Orthophosphate (R03083, EC 4.2.3.4). Catalysed by 3-dehydroquinate synthase: JO391_06930.
3) 3-Dehydroquinate <=> 3-Dehydroshikimate. 3-Dehydroquinate <=> 3-Dehydroshikimate + H2O (R03084, EC 4.2.1.10). Catalysed by 3-dehydroquinate dehydratase II: aroQ (JO391_06175).
4) 3-Dehydroshikimate <=> Shikimate. Shikimate + NADP+ <=> 3-Dehydroshikimate + NADPH + H+ (R02413, EC 1.1.1.25). Catalysed by shikimate dehydrogenase: JO391_17060.
5) Shikimate <=> Shikimate 3-phosphate. ATP + Shikimate <=> ADP + Shikimate 3-phosphate (R02412, EC 2.7.1.71). Catalysed by shikimate kinase: JO391_06935.
6) Shikimate 3-phosphate <=> 5-O-(1-Carboxyvinyl)-3-phosphoshikimate. Phosphoenolpyruvate + Shikimate 3-phosphate <=> Orthophosphate + 5-O-(1-Carboxyvinyl)-3-phosphoshikimate (R03460, EC 2.5.1.19). Catalysed by 3-phosphoshikimate 1-carboxyvinyltransferase: aroA (JO391_12390).
7) 5-O-(1-Carboxyvinyl)-3-phosphoshikimate <=> Chorismate. 5-O-(1-Carboxyvinyl)-3-phosphoshikimate <=> Chorismate + Orthophosphate (R01714, EC 4.2.3.5). Catalysed by chorismate synthase: aroC (JO391_17290).

## Tryptophan biosynthesis, chorismate => tryptophan (module M00023, complete in this genome)
1) Chorismate <=> Anthranilate. Chorismate + Ammonia <=> Anthranilate + Pyruvate + H2O (R00985, EC 4.1.3.27). Catalysed by anthranilate synthase component I: JO391_07975; anthranilate synthase component II: JO391_07985. Alternatively: Chorismate + L-Glutamine <=> Anthranilate + Pyruvate + L-Glutamate (R00986, EC 4.1.3.27). Catalysed by anthranilate synthase component I: JO391_07975; anthranilate synthase component II: JO391_07985.
2) Anthranilate <=> N-(5-Phospho-D-ribosyl)anthranilate. N-(5-Phospho-D-ribosyl)anthranilate + Diphosphate <=> Anthranilate + 5-Phospho-alpha-D-ribose 1-diphosphate (R01073, EC 2.4.2.18). Catalysed by anthranilate phosphoribosyltransferase: trpD (JO391_07990).
3) N-(5-Phospho-D-ribosyl)anthranilate <=> 1-(2-Carboxyphenylamino)-1-deoxy-D-ribulose 5-phosphate (R03509, EC 5.3.1.24). Catalysed by phosphoribosylanthranilate isomerase: JO391_09600.
4) 1-(2-Carboxyphenylamino)-1-deoxy-D-ribulose 5-phosphate <=> Indoleglycerol phosphate. 1-(2-Carboxyphenylamino)-1-deoxy-D-ribulose 5-phosphate <=> Indoleglycerol phosphate + CO2 + H2O (R03508, EC 4.1.1.48). Catalysed by indole-3-glycerol phosphate synthase: trpC (JO391_07995).
5) Indoleglycerol phosphate <=> L-Tryptophan. L-Serine + Indoleglycerol phosphate <=> L-Tryptophan + D-Glyceraldehyde 3-phosphate + H2O (R02722, EC 4.2.1.20). Catalysed by tryptophan synthase alpha chain: JO391_11000; tryptophan synthase beta chain: trpB (JO391_09715).

## Lycopene biosynthesis, geranylgeranyl-PP => lycopene (module M00097, complete in this genome)
1) Geranylgeranyl diphosphate <=> Prephytoene diphosphate. 2 Geranylgeranyl diphosphate <=> Diphosphate + Prephytoene diphosphate (R02065, EC 2.5.1.32). Catalysed by 15-cis-phytoene synthase: JO391_16430.
2) Prephytoene diphosphate <=> 15-cis-Phytoene. Prephytoene diphosphate <=> Diphosphate + 15-cis-Phytoene (R04218, EC 2.5.1.32). Catalysed by 15-cis-phytoene synthase: JO391_16430.
3) 15-cis-Phytoene <=> 15,9'-dicis-Phytofluene. Reaction R09653. No gene is listed for this step.
4) 15,9'-dicis-Phytofluene <=> 9,15,9'-tricis-zeta-Carotene. Reaction R09654. No gene is listed for this step.
5) 9,15,9'-tricis-zeta-Carotene <=> 9,9'-dicis-zeta-Carotene. Reaction R09655. No gene is listed for this step.
6) 9,9'-dicis-zeta-Carotene <=> 7,9,9'-tricis-Neurosporene. Reaction R09656. No gene is listed for this step.
7) 7,9,9'-tricis-Neurosporene <=> 7,9,7',9'-tetracis-Lycopene. Reaction R09658. No gene is listed for this step.
8) 7,9,7',9'-tetracis-Lycopene <=> Lycopene. Reaction R07512. No gene is listed for this step.
9) From the product of step 2: 15-cis-Phytoene <=> all-trans-Phytofluene. 15-cis-Phytoene + Acceptor <=> all-trans-Phytofluene + Reduced acceptor (R09692, EC 1.3.99.28, 1.3.99.29, 1.3.99.31). Catalysed by phytoene desaturase: JO391_16425.
10) all-trans-Phytofluene <=> all-trans-zeta-Carotene. all-trans-Phytofluene + Acceptor <=> all-trans-zeta-Carotene + Reduced acceptor (R04787, EC 1.3.99.28, 1.3.99.29, 1.3.99.31). Catalysed by phytoene desaturase: JO391_16425.
11) all-trans-zeta-Carotene <=> all-trans-Neurosporene. all-trans-zeta-Carotene + Reduced acceptor + Oxygen <=> all-trans-Neurosporene + 2 H2O + Acceptor (R04798, EC 1.3.99.26, 1.3.99.28, 1.3.99.31). Catalysed by phytoene desaturase: JO391_16425.
12) all-trans-Neurosporene <=> Lycopene. all-trans-Neurosporene + Reduced acceptor + Oxygen <=> Lycopene + Acceptor + 2 H2O (R04800, EC 1.3.99.26, 1.3.99.31). Catalysed by phytoene desaturase: JO391_16425.

## Spirilloxanthin biosynthesis, bacteria, lycopene => spirilloxanthin (module M01039, complete in this genome)
1) Lycopene <=> 1-Hydroxy-1,2-dihydrolycopene. Lycopene + H2O <=> 1-Hydroxy-1,2-dihydrolycopene (R07519, EC 4.2.1.131). Catalysed by carotenoid 1,2-hydratase: JO391_16440.
2) 1-Hydroxy-1,2-dihydrolycopene <=> 3,4-Dehydrorhodopin. 1-Hydroxy-1,2-dihydrolycopene + Acceptor <=> 3,4-Dehydrorhodopin + Reduced acceptor (R07520, EC 1.3.99.27). Catalysed by 1-hydroxycarotenoid 3,4-desaturase: crtI (JO391_16445).
3) 3,4-Dehydrorhodopin <=> Anhydrorhodovibrin. 3,4-Dehydrorhodopin + S-Adenosyl-L-methionine <=> Anhydrorhodovibrin + S-Adenosyl-L-homocysteine (R07521, EC 2.1.1.210). Catalysed by demethylspheroidene O-methyltransferase: JO391_16455.
4) Anhydrorhodovibrin <=> Rhodovibrin. Anhydrorhodovibrin + H2O <=> Rhodovibrin (R07522, EC 4.2.1.131). Catalysed by carotenoid 1,2-hydratase: JO391_16440.
5) Rhodovibrin <=> Hydroxyspirilloxanthin (R07523, EC 1.3.99.27). Catalysed by 1-hydroxycarotenoid 3,4-desaturase: crtI.
6) Hydroxyspirilloxanthin <=> Spirilloxanthin. Hydroxyspirilloxanthin + S-Adenosyl-L-methionine <=> Spirilloxanthin + S-Adenosyl-L-homocysteine (R07524, EC 2.1.1.210). Catalysed by demethylspheroidene O-methyltransferase: JO391_16455.

## Leucine biosynthesis, 2-oxoisovalerate => 2-oxoisocaproate (module M00432, complete in this genome)
1) 3-Methyl-2-oxobutanoic acid + Acetyl-CoA <=> alpha-Isopropylmalate. alpha-Isopropylmalate + CoA <=> Acetyl-CoA + 3-Methyl-2-oxobutanoic acid + H2O (R01213, EC 2.3.3.13). Catalysed by 2-isopropylmalate synthase: JO391_01415, JO391_02500.
2) alpha-Isopropylmalate <=> (2R,3S)-3-Isopropylmalate. alpha-Isopropylmalate <=> 2-Isopropylmaleate + H2O (R03968, EC 4.2.1.33). Catalysed by 3-isopropylmalate/(R)-2-methylmalate dehydratase large subunit: leuC (JO391_15810); 3-isopropylmalate/(R)-2-methylmalate dehydratase small subunit: leuD (JO391_15800). Then: (2R,3S)-3-Isopropylmalate <=> 2-Isopropylmaleate + H2O (R04001, EC 4.2.1.33). Catalysed by 3-isopropylmalate/(R)-2-methylmalate dehydratase large subunit: leuC; 3-isopropylmalate/(R)-2-methylmalate dehydratase small subunit: leuD.
3) (2R,3S)-3-Isopropylmalate => 4-Methyl-2-oxopentanoate. (2R,3S)-3-Isopropylmalate + NAD+ <=> (2S)-2-Isopropyl-3-oxosuccinate + NADH + H+ (R04426, EC 1.1.1.85). Catalysed by 3-isopropylmalate dehydrogenase: leuB (JO391_19775). Then: 4-Methyl-2-oxopentanoate + CO2 <=> (2S)-2-Isopropyl-3-oxosuccinate (R01652). Non-enzymatic.

## dTDP-L-Rha biosynthesis, Glc-1P => dTDP-L-Rha (module M00793, complete in this genome)
1) D-Glucose 1-phosphate <=> dTDP-glucose. dTTP + D-Glucose 1-phosphate <=> Diphosphate + dTDP-glucose (R02328, EC 2.7.7.24). Catalysed by glucose-1-phosphate thymidylyltransferase: rfbA (JO391_14895).
2) dTDP-glucose <=> dTDP-4-oxo-6-deoxy-D-glucose. dTDP-glucose <=> dTDP-4-oxo-6-deoxy-D-glucose + H2O (R06513, EC 4.2.1.46). Catalysed by dTDP-glucose 4,6-dehydratase: rfbB (JO391_14905).
3) dTDP-4-oxo-6-deoxy-D-glucose <=> dTDP-4-dehydro-beta-L-rhamnose (R06514, EC 5.1.3.13). Catalysed by dTDP-4-dehydrorhamnose 3,5-epimerase: rfbC (JO391_14910).
4) dTDP-4-dehydro-beta-L-rhamnose <=> dTDP-L-rhamnose. dTDP-L-rhamnose + NADP+ <=> dTDP-4-dehydro-beta-L-rhamnose + NADPH + H+ (R02777, EC 1.1.1.133). Catalysed by dTDP-4-dehydrorhamnose reductase: rfbD (JO391_14900).

## Phenylalanine biosynthesis, chorismate => phenylpyruvate => phenylalanine (module M00024, complete in this genome)
1) Chorismate <=> Prephenate (R01715, EC 5.4.99.5). Catalysed by chorismate mutase: JO391_10035.
2) Prephenate <=> Phenylpyruvate. Prephenate <=> Phenylpyruvate + H2O + CO2 (R01373, EC 4.2.1.51). Catalysed by prephenate dehydratase: JO391_02620.
3) Phenylpyruvate <=> L-Phenylalanine. L-Phenylalanine + 2-Oxoglutarate <=> Phenylpyruvate + L-Glutamate (R00694, EC 2.6.1.1, 2.6.1.57, 2.6.1.9). Catalysed by aspartate aminotransferase: JO391_07360; histidinol-phosphate aminotransferase: JO391_02235, JO391_09835; aromatic-amino-acid transaminase: JO391_15175.

## C10-C20 isoprenoid biosynthesis, bacteria (module M00364, complete in this genome)
1) Dimethylallyl diphosphate + Isopentenyl diphosphate <=> Geranyl diphosphate. Dimethylallyl diphosphate + Isopentenyl diphosphate <=> Diphosphate + Geranyl diphosphate (R01658, EC 2.5.1.1). Catalysed by farnesyl diphosphate synthase: JO391_17350; geranylgeranyl diphosphate synthase, type II: JO391_16450.
2) Geranyl diphosphate + Isopentenyl diphosphate <=> trans,trans-Farnesyl diphosphate. Geranyl diphosphate + Isopentenyl diphosphate <=> Diphosphate + trans,trans-Farnesyl diphosphate (R02003, EC 2.5.1.10). Catalysed by farnesyl diphosphate synthase: JO391_17350; geranylgeranyl diphosphate synthase, type II: JO391_16450.
3) trans,trans-Farnesyl diphosphate + Isopentenyl diphosphate <=> Geranylgeranyl diphosphate. trans,trans-Farnesyl diphosphate + Isopentenyl diphosphate <=> Diphosphate + Geranylgeranyl diphosphate (R02061, EC 2.5.1.29). Catalysed by geranylgeranyl diphosphate synthase, type II: JO391_16450.

## Tyrosine biosynthesis, chorismate => arogenate => tyrosine (module M00040, complete in this genome)
1) Chorismate <=> Prephenate. Reaction R01715 (JO391_10035), as in step 1 of module M00024.
2) Prephenate <=> L-Arogenate. Oxaloacetate + L-Arogenate <=> L-Aspartate + Prephenate (R01731, EC 2.6.1.57). Catalysed by aromatic-amino-acid transaminase: JO391_15175.
3) L-Arogenate <=> L-Tyrosine. L-Arogenate + NAD+ <=> L-Tyrosine + CO2 + NADH + H+ (R00732, EC 1.3.1.43). Catalysed by cyclohexadieny/prephenate dehydrogenase: JO391_02240.

## Cysteine biosynthesis, serine => cysteine (module M00021, complete in this genome)
1) L-Serine <=> O-Acetyl-L-serine. L-Serine + Acetyl-CoA <=> O-Acetyl-L-serine + CoA (R00586, EC 2.3.1.30). Catalysed by serine O-acetyltransferase: cysE (JO391_05085), JO391_09720, JO391_12615.
2) O-Acetyl-L-serine + Hydrogen sulfide <=> L-Cysteine. O-Acetyl-L-serine + Hydrogen sulfide <=> L-Cysteine + Acetate (R00897, EC 2.5.1.47). Catalysed by cysteine synthase: JO391_08870.

## Histidine biosynthesis, PRPP => histidine (module M00026, partly present)
1) 5-Phospho-alpha-D-ribose 1-diphosphate <=> 1-(5-Phospho-D-ribosyl)-ATP. 1-(5-Phospho-D-ribosyl)-ATP + Diphosphate <=> ATP + 5-Phospho-alpha-D-ribose 1-diphosphate (R01071, EC 2.4.2.17). Catalysed by ATP phosphoribosyltransferase: JO391_02785; ATP phosphoribosyltransferase regulatory subunit: JO391_02780.
2) 1-(5-Phospho-D-ribosyl)-ATP <=> Phosphoribosyl-AMP. 1-(5-Phospho-D-ribosyl)-ATP + H2O <=> Phosphoribosyl-AMP + Diphosphate (R04035, EC 3.6.1.31). Catalysed by phosphoribosyl-ATP pyrophosphohydrolase: JO391_11065.
3) Phosphoribosyl-AMP <=> 5-(5-Phospho-D-ribosylaminoformimino)-1-(5-phosphoribosyl)-imidazole-4-carboxamide. Phosphoribosyl-AMP + H2O <=> 5-(5-Phospho-D-ribosylaminoformimino)-1-(5-phosphoribosyl)-imidazole-4-carboxamide (R04037, EC 3.5.4.19). Catalysed by phosphoribosyl-AMP cyclohydrolase: hisI (JO391_06410), hisI (JO391_12260).
4) 5-(5-Phospho-D-ribosylaminoformimino)-1-(5-phosphoribosyl)-imidazole-4-carboxamide <=> N-(5'-Phospho-D-1'-ribulosylformimino)-5-amino-1-(5''-phospho-D-ribosyl)-4-imidazolecarboxamide (R04640, EC 5.3.1.16). Catalysed by phosphoribosylformimino-5-aminoimidazole carboxamide ribotide isomerase: hisA (JO391_11050).
5) N-(5'-Phospho-D-1'-ribulosylformimino)-5-amino-1-(5''-phospho-D-ribosyl)-4-imidazolecarboxamide <=> D-erythro-1-(Imidazol-4-yl)glycerol 3-phosphate. N-(5'-Phospho-D-1'-ribulosylformimino)-5-amino-1-(5''-phospho-D-ribosyl)-4-imidazolecarboxamide + L-Glutamine <=> D-erythro-1-(Imidazol-4-yl)glycerol 3-phosphate + 1-(5'-Phosphoribosyl)-5-amino-4-imidazolecarboxamide + L-Glutamate (R04558, EC 4.3.2.10). Catalysed by imidazole glycerol-phosphate synthase subunit HisF: hisF (JO391_11060); imidazole glycerol-phosphate synthase subunit HisH: hisH (JO391_11035).
6) D-erythro-1-(Imidazol-4-yl)glycerol 3-phosphate <=> 3-(Imidazol-4-yl)-2-oxopropyl phosphate. D-erythro-1-(Imidazol-4-yl)glycerol 3-phosphate <=> 3-(Imidazol-4-yl)-2-oxopropyl phosphate + H2O (R03457, EC 4.2.1.19). Catalysed by imidazoleglycerol-phosphate dehydratase: hisB (JO391_11030).
7) 3-(Imidazol-4-yl)-2-oxopropyl phosphate <=> L-Histidinol phosphate. L-Histidinol phosphate + 2-Oxoglutarate <=> 3-(Imidazol-4-yl)-2-oxopropyl phosphate + L-Glutamate (R03243, EC 2.6.1.9). Catalysed by histidinol-phosphate aminotransferase: JO391_02235, JO391_09835.
8) L-Histidinol phosphate <=> L-Histidinol. Reaction R03013. No gene is listed for this step.
9) L-Histidinol <=> L-Histidinal. L-Histidinol + NAD+ <=> L-Histidinal + NADH + H+ (R03012, EC 1.1.1.23). Catalysed by histidinol dehydrogenase: hisD (JO391_00490).
10) L-Histidinal <=> L-Histidine. L-Histidinal + H2O + NAD+ <=> L-Histidine + NADH + H+ (R01163, EC 1.1.1.23). Catalysed by histidinol dehydrogenase: hisD.

## Heme biosynthesis, plants and bacteria, glutamate => heme (module M00121, partly present)
1) L-Glutamate <=> L-Glutamyl-tRNA(Glu). tRNA(Glu) + L-Glutamate + ATP <=> L-Glutamyl-tRNA(Glu) + Diphosphate + AMP (R05578, EC 6.1.1.17). Catalysed by glutamyl-tRNA synthetase: JO391_01490, JO391_11450.
2) L-Glutamyl-tRNA(Glu) <=> (S)-4-Amino-5-oxopentanoate. Reaction R04109. No gene is listed for this step.
3) (S)-4-Amino-5-oxopentanoate <=> 5-Aminolevulinate. 5-Aminolevulinate <=> (S)-4-Amino-5-oxopentanoate (R02272, EC 5.4.3.8). Catalysed by glutamate-1-semialdehyde 2,1-aminomutase: JO391_03390, JO391_08040.
4) 5-Aminolevulinate <=> Porphobilinogen. 2 5-Aminolevulinate <=> Porphobilinogen + 2 H2O (R00036, EC 4.2.1.24). Catalysed by porphobilinogen synthase: hemB (JO391_06100).
5) Porphobilinogen <=> Hydroxymethylbilane. 4 Porphobilinogen + H2O <=> Hydroxymethylbilane + 4 Ammonia (R00084, EC 2.5.1.61). Catalysed by hydroxymethylbilane synthase: hemC (JO391_11230).
6) Hydroxymethylbilane <=> Uroporphyrinogen III. Hydroxymethylbilane <=> Uroporphyrinogen III + H2O (R03165, EC 4.2.1.75). Catalysed by uroporphyrinogen-III synthase: JO391_19590.
7) Uroporphyrinogen III <=> Coproporphyrinogen III. Uroporphyrinogen III <=> Coproporphyrinogen III + 4 CO2 (R03197, EC 4.1.1.37). Catalysed by uroporphyrinogen decarboxylase: JO391_11235.
8) Coproporphyrinogen III <=> Protoporphyrinogen IX. Coproporphyrinogen III + Oxygen <=> Protoporphyrinogen IX + 2 CO2 + 2 H2O (R03220, EC 1.3.3.3). Catalysed by coproporphyrinogen III oxidase: hemF (JO391_02210). Alternatively: Coproporphyrinogen III + 2 S-Adenosyl-L-methionine <=> Protoporphyrinogen IX + 2 CO2 + 2 L-Methionine + 2 5'-Deoxyadenosine (R06895, EC 1.3.98.3). Catalysed by oxygen-independent coproporphyrinogen III oxidase: hemN (JO391_10170).
9) Protoporphyrinogen IX => Protoporphyrin. Protoporphyrinogen IX + 3 Acceptor <=> Protoporphyrin + 3 Reduced acceptor (R12605, EC 1.3.99.-). Catalysed by protoporphyrinogen IX oxidase: JO391_17050.
10) Protoporphyrin <=> Heme. Protoporphyrin + Fe2+ <=> Heme + 2 H+ (R00310, EC 4.98.1.1). Catalysed by protoporphyrin/coproporphyrin ferrochelatase: JO391_15700.

## Riboflavin biosynthesis, plants and bacteria, GTP => riboflavin/FMN/FAD (module M00125, partly present)
1) GTP <=> 2,5-Diamino-6-(5-phospho-D-ribosylamino)pyrimidin-4(3H)-one. GTP + 4 H2O <=> Formate + 2,5-Diamino-6-(5-phospho-D-ribosylamino)pyrimidin-4(3H)-one + 2 Orthophosphate (R00425, EC 3.5.4.25). Catalysed by GTP cyclohydrolase II: ribA (JO391_16140); 3,4-dihydroxy 2-butanone 4-phosphate synthase / GTP cyclohydrolase II: ribB (JO391_03790).
2) 2,5-Diamino-6-(5-phospho-D-ribosylamino)pyrimidin-4(3H)-one <=> 5-Amino-6-(5'-phosphoribosylamino)uracil. 2,5-Diamino-6-(5-phospho-D-ribosylamino)pyrimidin-4(3H)-one + H2O <=> 5-Amino-6-(5'-phosphoribosylamino)uracil + Ammonia (R03459, EC 3.5.4.26). Catalysed by diaminohydroxyphosphoribosylaminopyrimidine deaminase / 5-amino-6-(5-phosphoribosylamino)uracil reductase: ribD (JO391_10965).
3) 5-Amino-6-(5'-phosphoribosylamino)uracil <=> 5-Amino-6-(5'-phospho-D-ribitylamino)uracil. 5-Amino-6-(5'-phospho-D-ribitylamino)uracil + NADP+ <=> 5-Amino-6-(5'-phosphoribosylamino)uracil + NADPH + H+ (R03458, EC 1.1.1.193). Catalysed by diaminohydroxyphosphoribosylaminopyrimidine deaminase / 5-amino-6-(5-phosphoribosylamino)uracil reductase: ribD.
4) 5-Amino-6-(5'-phospho-D-ribitylamino)uracil <=> 5-Amino-6-(1-D-ribitylamino)uracil. Reaction R07280. No gene is listed for this step.
5) New starting compound: D-Ribulose 5-phosphate <=> L-3,4-Dihydroxybutan-2-one 4-phosphate. D-Ribulose 5-phosphate <=> L-3,4-Dihydroxybutan-2-one 4-phosphate + Formate (R07281, EC 4.1.99.12). Catalysed by 3,4-dihydroxy 2-butanone 4-phosphate synthase / GTP cyclohydrolase II: ribB.
6) 5-Amino-6-(1-D-ribitylamino)uracil + L-3,4-Dihydroxybutan-2-one 4-phosphate <=> 6,7-Dimethyl-8-(D-ribityl)lumazine. 5-Amino-6-(1-D-ribitylamino)uracil + L-3,4-Dihydroxybutan-2-one 4-phosphate <=> 6,7-Dimethyl-8-(D-ribityl)lumazine + 2 H2O + Orthophosphate (R04457, EC 2.5.1.78). Catalysed by 6,7-dimethyl-8-ribityllumazine synthase: JO391_03795.
7) 6,7-Dimethyl-8-(D-ribityl)lumazine <=> Riboflavin. 2 6,7-Dimethyl-8-(D-ribityl)lumazine <=> Riboflavin + 5-Amino-6-(1-D-ribitylamino)uracil (R00066, EC 2.5.1.9). Catalysed by riboflavin synthase: JO391_03780.
8) Riboflavin <=> FMN. ATP + Riboflavin <=> ADP + FMN (R00549, EC 2.7.1.26). Catalysed by riboflavin kinase / FMN adenylyltransferase: JO391_01135.
9) FMN <=> FAD. ATP + FMN <=> Diphosphate + FAD (R00161, EC 2.7.7.2). Catalysed by riboflavin kinase / FMN adenylyltransferase: JO391_01135.

## Lysine biosynthesis, DAP aminotransferase pathway, aspartate => lysine (module M00527, partly present)
1) L-Aspartate <=> 4-Phospho-L-aspartate. ATP + L-Aspartate <=> ADP + 4-Phospho-L-aspartate (R00480, EC 2.7.2.4). Catalysed by aspartate kinase: JO391_07450.
2) 4-Phospho-L-aspartate <=> L-Aspartate 4-semialdehyde. L-Aspartate 4-semialdehyde + Orthophosphate + NADP+ <=> 4-Phospho-L-aspartate + NADPH + H+ (R02291, EC 1.2.1.11). Catalysed by aspartate-semialdehyde dehydrogenase: JO391_19755.
3) L-Aspartate 4-semialdehyde <=> (2S,4S)-4-Hydroxy-2,3,4,5-tetrahydrodipicolinate. L-Aspartate 4-semialdehyde + Pyruvate <=> (2S,4S)-4-Hydroxy-2,3,4,5-tetrahydrodipicolinate + H2O (R10147, EC 4.3.3.7). Catalysed by 4-hydroxy-tetrahydrodipicolinate synthase: JO391_15140, JO391_17160.
4) (2S,4S)-4-Hydroxy-2,3,4,5-tetrahydrodipicolinate <=> 2,3,4,5-Tetrahydrodipicolinate. 2,3,4,5-Tetrahydrodipicolinate + NAD+ + H2O <=> (2S,4S)-4-Hydroxy-2,3,4,5-tetrahydrodipicolinate + NADH + H+ (R04198, EC 1.17.1.8). Catalysed by 4-hydroxy-tetrahydrodipicolinate reductase: JO391_16210. Alternatively: 2,3,4,5-Tetrahydrodipicolinate + NADP+ + H2O <=> (2S,4S)-4-Hydroxy-2,3,4,5-tetrahydrodipicolinate + NADPH + H+ (R04199, EC 1.17.1.8). Catalysed by 4-hydroxy-tetrahydrodipicolinate reductase: JO391_16210.
5) 2,3,4,5-Tetrahydrodipicolinate <=> LL-2,6-Diaminoheptanedioate. Reaction R07613. No gene is listed for this step.
6) LL-2,6-Diaminoheptanedioate <=> meso-2,6-Diaminoheptanedioate (R02735, EC 5.1.1.7). Catalysed by diaminopimelate epimerase: JO391_14170.
7) meso-2,6-Diaminoheptanedioate <=> L-Lysine. meso-2,6-Diaminoheptanedioate <=> L-Lysine + CO2 (R00451, EC 4.1.1.20). Catalysed by diaminopimelate decarboxylase: JO391_12630, lysA (JO391_14805).

## Glyoxylate cycle (module M00012, partly present)
1) Acetyl-CoA + Oxaloacetate <=> Citrate. Citrate + CoA <=> Acetyl-CoA + H2O + Oxaloacetate (R00351, EC 2.3.3.1). Catalysed by citrate synthase: gltA (JO391_11455).
2) Citrate <=> cis-Aconitate. Citrate <=> cis-Aconitate + H2O (R01325, EC 4.2.1.3). Catalysed by aconitate hydratase A / 2-methylisocitrate dehydratase: acnA (JO391_07790).
3) cis-Aconitate <=> Isocitrate. Isocitrate <=> cis-Aconitate + H2O (R01900, EC 4.2.1.3). Catalysed by aconitate hydratase A / 2-methylisocitrate dehydratase: acnA.
4) Isocitrate <=> Glyoxylate. Reaction R00479. No gene is listed for this step.
5) Acetyl-CoA + Glyoxylate <=> (S)-Malate. (S)-Malate + CoA <=> Acetyl-CoA + H2O + Glyoxylate (R00472, EC 2.3.3.9). Catalysed by malate synthase: JO391_06750.
6) (S)-Malate <=> Oxaloacetate. (S)-Malate + NAD+ <=> Oxaloacetate + NADH + H+ (R00342, EC 1.1.1.37). Catalysed by malate dehydrogenase: mdh (JO391_19950).

## Ubiquinone biosynthesis, prokaryotes, chorismate (+ polyprenyl-PP) => ubiquinol (module M00117, partly present)
1) Chorismate <=> 4-Hydroxybenzoate. Reaction R01302. No gene is listed for this step.
2) 4-Hydroxybenzoate + all-trans-Polyprenyl diphosphate <=> 4-Hydroxy-3-polyprenylbenzoate. all-trans-Polyprenyl diphosphate + 4-Hydroxybenzoate <=> 4-Hydroxy-3-polyprenylbenzoate + Diphosphate (R05000, EC 2.5.1.39). Catalysed by 4-hydroxybenzoate polyprenyltransferase: JO391_10375.
3) 4-Hydroxy-3-polyprenylbenzoate <=> 2-Polyprenylphenol. Reaction R04985. No gene is listed for this step.
4) 2-Polyprenylphenol <=> 2-Polyprenyl-6-hydroxyphenol. Reaction R08768. No gene is listed for this step.
5) 2-Polyprenyl-6-hydroxyphenol <=> 2-Polyprenyl-6-methoxyphenol. 2-Polyprenyl-6-hydroxyphenol + S-Adenosyl-L-methionine <=> 2-Polyprenyl-6-methoxyphenol + S-Adenosyl-L-homocysteine (R08769, EC 2.1.1.222). Catalysed by 2-polyprenyl-6-hydroxyphenyl methylase / 3-demethylubiquinone-9 3-methyltransferase: ubiG (JO391_18480).
6) 2-Polyprenyl-6-methoxyphenol <=> 2-Methoxy-6-all-trans-polyprenyl-1,4-benzoquinol. 2-Polyprenyl-6-methoxyphenol + Oxygen <=> 2-Methoxy-6-all-trans-polyprenyl-1,4-benzoquinol + H2O (R12658, EC 1.14.13.-). Catalysed by 2-octaprenyl-6-methoxyphenol hydroxylase: JO391_11605, JO391_12970.
7) 2-Methoxy-6-all-trans-polyprenyl-1,4-benzoquinol <=> 5-Methoxy-2-methyl-3-(all-trans-polyprenyl)benzene-1,4-diol. S-Adenosyl-L-methionine + 2-Methoxy-6-all-trans-polyprenyl-1,4-benzoquinol <=> S-Adenosyl-L-homocysteine + 5-Methoxy-2-methyl-3-(all-trans-polyprenyl)benzene-1,4-diol (R09737, EC 2.1.1.201). Catalysed by demethylmenaquinone methyltransferase / 2-methoxy-6-polyprenyl-1,4-benzoquinol methylase: ubiE (JO391_20140).
8) 5-Methoxy-2-methyl-3-(all-trans-polyprenyl)benzene-1,4-diol <=> 3-Demethylubiquinol. Reaction R12067. No gene is listed for this step.
9) 3-Demethylubiquinol <=> Ubiquinol. S-Adenosyl-L-methionine + 3-Demethylubiquinol <=> S-Adenosyl-L-homocysteine + Ubiquinol (R12657, EC 2.1.1.64). Catalysed by 2-polyprenyl-6-hydroxyphenyl methylase / 3-demethylubiquinone-9 3-methyltransferase: ubiG.

## Threonine biosynthesis, aspartate => homoserine => threonine (module M00018, partly present)
1) L-Aspartate <=> 4-Phospho-L-aspartate. Reaction R00480 (JO391_07450), as in step 1 of module M00527.
2) 4-Phospho-L-aspartate <=> L-Aspartate 4-semialdehyde. Reaction R02291 (JO391_19755), as in step 2 of module M00527.
3) L-Aspartate 4-semialdehyde <=> L-Homoserine. L-Homoserine + NAD+ <=> L-Aspartate 4-semialdehyde + NADH + H+ (R01773, EC 1.1.1.3). Catalysed by homoserine dehydrogenase: JO391_02950. Alternatively: L-Homoserine + NADP+ <=> L-Aspartate 4-semialdehyde + NADPH + H+ (R01775, EC 1.1.1.3). Catalysed by homoserine dehydrogenase: JO391_02950.
